One subsystem of Path2Models BMID000000141257, a genome-scale metabolic model of Bacillus thuringiensis (strain BMB171): 2 reactions and 3 genes.
The model assigns no subsystems; reactions are grouped by the KEGG pathway of their KEGG reaction, so a group may be only a fragment of its pathway. Arrows are two-way because the pipeline did not curate directions.

- glycocholate + H2O ⇌ glycine + cholate in the intracellular. Glycocholate amidohydrolase (EC 3.5.1.24), encoded by BMB171_C0890 or MetaCyc_GJBQ_1002_MONOMER or MetaCyc_GJBQ_2240_MONOMER.
- H2O + Taurocholate ⇌ taurine + cholate in the intracellular. Taurocholate amidohydrolase (EC 3.5.1.24), encoded by BMB171_C0890.

Subsystem: Primary bile acid biosynthesis